Butirosin and neomycin biosynthesis in Paenibacillus mucilaginosus 3016
Subsystem of Path2Models BMID000000141489, a genome-scale metabolic model of Paenibacillus mucilaginosus 3016. It holds 3 reactions and 4 genes.
The model assigns no subsystems; reactions are grouped by the KEGG pathway of their KEGG reaction, so a group may be only a fragment of its pathway. Arrows are two-way because the pipeline did not curate directions.

- H(+) + beta-D-glucose 6-phosphate(2-) + ADP ⇌ ATP + D-glucopyranose in the intracellular. ATP:D-glucose 6-phosphotransferase (EC 2.7.1.1, 2.7.1.2), encoded by PM3016_1814 or PM3016_188 or PM3016_5834. KEGG R00299.
- 2 H(+) + flavin mononucleotide + NADPH ⇌ FMNH2 + NADP(+) in the intracellular. FMNH2:NADP+ oxidoreductase (EC 1.5.1.-, 1.5.1.29, 1.5.1.38, 1.5.1.39), encoded by PM3016_3298. KEGG R05706.
- 2 H(+) + NADH(2-) + flavin mononucleotide ⇌ FMNH2 + NAD(+) in the intracellular. FMNH2:NAD+ oxidoreductase (EC 1.5.1.-, 1.5.1.29, 1.5.1.39, 1.5.1.41, 1.5.1.42), encoded by PM3016_3298. KEGG R05705.